Path2Models BMID000000141439: Isoquinoline alkaloid biosynthesis
Organism: Rhodopseudomonas palustris (strain ATCC BAA-98 / CGA009)
3 reactions and 3 genes.
The model assigns no subsystems; reactions are grouped by the KEGG pathway of their KEGG reaction, so a group may be only a fragment of its pathway. Arrows are two-way because the pipeline did not curate directions.

1. 4-(2-Aminoethyl)-1,2-benzenediol:oxygen oxidoreductase(deaminating)(flavin-containing) (MNXR222_i), EC 1.4.3.21, 1.4.3.4, 1.4.3.6, 1.4.9.2
   H2O + dopamine + dioxygen <-> 3,4-dihydroxyphenylacetaldehyde + NH4(+) + hydrogen peroxide  (intracellular)
   Genes: RPA0409
   KEGG R04300

2. L-Tyrosine:oxygen oxidoreductase (deaminating) (MNXR14134_i), EC 1.4.3.2
   H(+) + H2O + dioxygen + L-tyrosine zwitterion <-> H(+) + NH4(+) + 3-(4-hydroxyphenyl)pyruvate + hydrogen peroxide  (intracellular)
   Genes: RPA4331 or RPA4439
   KEGG R00729

3. L-tyrosine:2-oxoglutarate aminotransferase (MNXR32524_i), EC 2.6.1.1, 2.6.1.5, 2.6.1.57, 2.6.1.9
   2-oxoglutarate + L-tyrosine zwitterion <-> 3-(4-hydroxyphenyl)pyruvate + L-glutamate  (intracellular)
   Genes: RPA4331 or RPA4439
   KEGG R00734